PWY-8440 in Stanieria cyanosphaera
Subsystem of Stanieria-Cyanosphaera (paromita98/RECONSTRUCTION-OF-GENOME-SCALE-METABOLIC-MODEL), a genome-scale metabolic model of Stanieria cyanosphaera. It holds 15 reactions and 1 gene.

1. Adenosine:phosphate alpha-D-ribosyltransferase, EC 2.4.2.1
   Phosphate + Adenosine ⇌ Adenine + Ribose 1-phosphate  (cytosol)
   KEGG R01561; MetaNetX MNXR103343

2. Deoxyadenosine:orthophosphate ribosyltransferase, EC 2.4.2.1
   Phosphate + Deoxyadenosine ⇌ Adenine + deoxyribose-1-phosphate  (cytosol)
   KEGG R02557; MetaNetX MNXR103344

3. Deoxyguanosine:orthophosphate ribosyltransferase, EC 2.4.2.1
   Phosphate + Deoxyguanosine ⇌ Guanine + deoxyribose-1-phosphate  (cytosol)
   KEGG R01969; MetaNetX MNXR103346

4. guanosine:phosphate alpha-D-ribosyltransferase, EC 2.4.2.1
   Phosphate + Guanosine ⇌ Ribose 1-phosphate + Guanine  (cytosol)
   KEGG R02147; MetaNetX MNXR103345

5. inosine:phosphate alpha-D-ribosyltransferase, EC 2.4.2.1
   Phosphate + Inosine ⇌ Ribose 1-phosphate + HYXN  (cytosol)
   KEGG R01863; MetaNetX MNXR103347

6. Deoxyinosine:orthophosphate ribosyltransferase, EC 2.4.2.1
   Phosphate + Deoxyinosine ⇌ HYXN + deoxyribose-1-phosphate  (cytosol)
   KEGG R02748; MetaNetX MNXR103348

7. deoxyuridine:orthophosphate 2-deoxy-D-ribosyltransferase, EC 2.4.2.1
   Phosphate + Deoxyuridine ⇌ Uracil + deoxyribose-1-phosphate  (cytosol)
   KEGG R02484; MetaNetX MNXR97818

8. purine-nucleoside:phosphate ribosyltransferase, EC 2.4.2.1
   Phosphate + Nebularine ⇌ Ribose 1-phosphate + Purine  (cytosol)
   KEGG R08368; MetaNetX MNXR103350

9. 1,2-Ethanediol:NAD+ oxidoreductase, EC 1.1.1.77
   NAD + 1,2-Ethanediol ⇌ H+ + NADH + Glycolaldehyde  (cytosol)
   Genes: NC_019748_1_3754502_3757075
   KEGG R01781; MetaNetX MNXR107167

10. Propane-1,2-diol:NAD+ oxidoreductase, EC 1.1.1.77
   NAD + 1,2-Propanediol ⇌ H+ + NADH + L-Lactaldehyde  (cytosol)
   Genes: NC_019748_1_3754502_3757075
   KEGG R02257; MetaNetX MNXR107413

11. (S)-Propane-1,2-diol:NAD+ oxidoreductase, EC 1.1.1.77
   NAD + (2S)-propane-1,2-diol ⇌ H+ + NADH + L-Lactaldehyde  (cytosol)
   Genes: NC_019748_1_3754502_3757075

12. N-Ribosylnicotinamide:orthophosphate ribosyltransferase, EC 2.4.2.1
   Phosphate + N-Ribosylnicotinamide → H+ + Ribose 1-phosphate + Nicotinamide  (cytosol)
   KEGG R02294; MetaNetX MNXR103048

13. Nicotinate D-ribonucleoside:orthophosphate ribosyltransferase, EC 2.4.2.1
   Phosphate + Nicotinate D-ribonucleoside → H+ + Ribose 1-phosphate + Niacin  (cytosol)
   KEGG R02295; MetaNetX MNXR102011

14. Xanthosine:orthophosphate ribosyltransferase, EC 2.4.2.1
   Phosphate + Xanthosine → Ribose 1-phosphate + XAN  (cytosol)
   KEGG R02297; MetaNetX MNXR103349

15. (R)-Propane-1,2-diol:NAD+ oxidoreductase, EC 1.1.1.77
   NAD + (R)-1,2-Propanediol ⇌ H+ + NADH + D-Lactaldehyde  (cytosol)
   Genes: NC_019748_1_3754502_3757075
   KEGG R03080; MetaNetX MNXR95713